output (mishakula-group/BioEMMA_article): GDP-glucose biosynthesis
Organism: an organism or community that the file does not name
42 reactions and 4 genes.

1. ATP:D-glucose 6-phosphotransferase (rxn00216_c0), EC 2.7.1.1, 2.7.1.2
   D-Glucose + ATP -> H+ + ADP + D-glucose-6-phosphate  (cytosol)
   Genes: BJKHBEAE_00916
   KEGG R00299; MetaNetX MNXR100612

2. alpha-D-Glucose 1-phosphate 1,6-phosphomutase (rxn00704_c0), EC 5.4.2.2
   Glucose-1-phosphate <-> D-glucose-6-phosphate  (cytosol)
   Genes: BJKHBEAE_03280 or BJKHBEAE_03732
   KEGG R08639; MetaNetX MNXR102548

3. ITP:D-glucose 6-phosphotransferase (rxn00518_c0), EC 2.7.1.1, 2.7.1.2
   D-Glucose + ITP -> H+ + D-glucose-6-phosphate + IDP  (cytosol)
   Genes: BJKHBEAE_00916
   KEGG R00725; MetaNetX MNXR105324

4. ATP:D-fructose 6-phosphotransferase (rxn00547_c0), EC 2.7.1.1, 2.7.1.2
   ATP + D-Fructose -> H+ + ADP + D-fructose-6-phosphate  (cytosol)
   Genes: BJKHBEAE_00916
   KEGG R00760; MetaNetX MNXR106668

5. ITP:D-fructose 6-phosphotransferase (rxn00635_c0), EC 2.7.1.1, 2.7.1.2
   D-Fructose + ITP -> H+ + IDP + D-fructose-6-phosphate  (cytosol)
   Genes: BJKHBEAE_00916
   KEGG R00876; MetaNetX MNXR106729

6. D-Ribose 1,5-phosphomutase (rxn00778_c0), EC 5.4.2.2
   Ribose 1-phosphate <-> ribose-5-phosphate  (cytosol)
   Genes: BJKHBEAE_02290 or BJKHBEAE_03280 or BJKHBEAE_03732
   MetaNetX MNXR106810

7. dATP:D-glucose 6-phosphotransferase (rxn00841_c0), EC 2.7.1.1, 2.7.1.2
   D-Glucose + dATP -> H+ + D-glucose-6-phosphate + dADP  (cytosol)
   Genes: BJKHBEAE_00916
   KEGG R01139; MetaNetX MNXR105325

8. dATP:D-fructose 6-phosphotransferase (rxn00842_c0), EC 2.7.1.1, 2.7.1.2
   D-Fructose + dATP -> H+ + D-fructose-6-phosphate + dADP  (cytosol)
   Genes: BJKHBEAE_00916
   KEGG R01140; MetaNetX MNXR106836

9. ATP:D-mannose 6-phosphotransferase (rxn00975_c0), EC 2.7.1.1, 2.7.1.2
   ATP + D-Mannose -> H+ + ADP + D-mannose-6-phosphate  (cytosol)
   Genes: BJKHBEAE_00916
   KEGG R01326; MetaNetX MNXR95795

10. ITP:D-mannose 6-phosphotransferase (rxn00976_c0), EC 2.7.1.1, 2.7.1.2
   ITP + D-Mannose -> H+ + IDP + D-mannose-6-phosphate  (cytosol)
   Genes: BJKHBEAE_00916
   KEGG R01327; MetaNetX MNXR105328

11. dATP:D-mannose 6-phosphotransferase (rxn00978_c0), EC 2.7.1.1, 2.7.1.2
   dATP + D-Mannose -> H+ + D-mannose-6-phosphate + dADP  (cytosol)
   Genes: BJKHBEAE_00916
   KEGG R01330; MetaNetX MNXR105329

12. ATP:beta-D-glucose 6-phosphotransferase (rxn01169_c0), EC 2.7.1.1, 2.7.1.2
   beta-D-Glucose + ATP -> H+ + ADP + beta-D-Glucose 6-phosphate  (cytosol)
   Genes: BJKHBEAE_00916
   KEGG R01600; MetaNetX MNXR107081

13. alpha-D-glucose 1,6-phosphomutase (rxn12204_c0), EC 5.4.2.2
   Glucose-1-phosphate <-> beta-D-Glucose 6-phosphate  (cytosol)
   Genes: BJKHBEAE_03280 or BJKHBEAE_03732

14. ATP:D-glucosamine 6-phosphotransferase (rxn01439_c0), EC 2.7.1.1, 2.7.1.2
   ATP + GLUM -> H+ + ADP + D-Glucosamine phosphate  (cytosol)
   Genes: BJKHBEAE_00916
   KEGG R01961; MetaNetX MNXR100613

15. ITP:D-glucosamine 6-phosphotransferase (rxn01442_c0), EC 2.7.1.1, 2.7.1.2
   ITP + GLUM -> H+ + IDP + D-Glucosamine phosphate  (cytosol)
   Genes: BJKHBEAE_00916
   KEGG R01964; MetaNetX MNXR105330

16. dATP:D-glucosamine 6-phosphotransferase (rxn01443_c0), EC 2.7.1.1, 2.7.1.2
   dATP + GLUM -> H+ + D-Glucosamine phosphate + dADP  (cytosol)
   Genes: BJKHBEAE_00916
   KEGG R01965; MetaNetX MNXR105331

17. ATP:D-hexose 6-phosphotransferase (rxn02042_c0), EC 2.7.1.1, 2.7.1.2
   ATP + D-Hexose -> ADP + D-Hexose 6-phosphate  (cytosol)
   Genes: BJKHBEAE_00916
   KEGG R02848; MetaNetX MNXR107773

18. ITP:D-hexose 6-phosphotransferase (rxn02043_c0), EC 2.7.1.1, 2.7.1.2
   ITP + D-Hexose -> IDP + D-Hexose 6-phosphate  (cytosol)
   Genes: BJKHBEAE_00916
   KEGG R02849; MetaNetX MNXR107774

19. dATP:D-hexose 6-phosphotransferase (rxn02044_c0), EC 2.7.1.1, 2.7.1.2
   dATP + D-Hexose -> dADP + D-Hexose 6-phosphate  (cytosol)
   Genes: BJKHBEAE_00916
   KEGG R02850; MetaNetX MNXR107775

20. ATP:D-hexose 6-phosphotransferase (rxn02057_c0), EC 2.7.1.1, 2.7.1.2
   ATP + Sorbitol -> H+ + ADP + Sorbitol 6-phosphate  (cytosol)
   Genes: BJKHBEAE_00916
   KEGG R02865; MetaNetX MNXR107786

21. ITP:D-hexose 6-phosphotransferase (rxn02059_c0), EC 2.7.1.1, 2.7.1.2
   ITP + Sorbitol -> H+ + IDP + Sorbitol 6-phosphate  (cytosol)
   Genes: BJKHBEAE_00916
   KEGG R02867; MetaNetX MNXR107788

22. dATP:D-hexose 6-phosphotransferase (rxn02060_c0), EC 2.7.1.1, 2.7.1.2
   Sorbitol + dATP -> H+ + dADP + Sorbitol 6-phosphate  (cytosol)
   Genes: BJKHBEAE_00916
   KEGG R02868; MetaNetX MNXR107789

23. alpha-D-Hexose 1-phosphate 1,6-phosphomutase (rxn02379_c0), EC 5.4.2.2
   alpha-D-Hexose 1-phosphate <-> alpha-D-Hexose 6-phosphate  (cytosol)
   Genes: BJKHBEAE_03280 or BJKHBEAE_03732
   KEGG R03319; MetaNetX MNXR108091

24. ITP:D-glucose 6-phosphotransferase (rxn15058_c0), EC 2.7.1.1, 2.7.1.2
   ITP + ALPHA-D-GLUCOSE -> H+ + IDP + 6-O-phosphonato-alpha-D-glucopyranose  (cytosol)
   Genes: BJKHBEAE_00916

25. ITP:D-glucose 6-phosphotransferase (rxn15059_c0), EC 2.7.1.1, 2.7.1.2
   beta-D-Glucose + ITP -> H+ + IDP + beta-D-Glucose 6-phosphate  (cytosol)
   Genes: BJKHBEAE_00916

26. ATP:D-fructose 6-phosphotransferase (rxn15081_c0), EC 2.7.1.1, 2.7.1.2
   ATP + D-Fructose -> H+ + ADP + 6-O-phosphonato-beta-D-fructofuranose  (cytosol)
   Genes: BJKHBEAE_00916

27. ITP:D-fructose 6-phosphotransferase (rxn15084_c0), EC 2.7.1.1, 2.7.1.2
   D-Fructose + ITP -> H+ + IDP + 6-O-phosphonato-beta-D-fructofuranose  (cytosol)
   Genes: BJKHBEAE_00916

28. D-Ribose 1,5-phosphomutase (rxn15115_c0), EC 5.4.2.2
   Ribose 1-phosphate <-> alpha-D-Ribose 5-phosphate  (cytosol)
   Genes: BJKHBEAE_02290 or BJKHBEAE_03280 or BJKHBEAE_03732

29. dATP:D-glucose 6-phosphotransferase (rxn15148_c0), EC 2.7.1.1, 2.7.1.2
   dATP + ALPHA-D-GLUCOSE -> H+ + dADP + 6-O-phosphonato-alpha-D-glucopyranose  (cytosol)
   Genes: BJKHBEAE_00916

30. dATP:D-glucose 6-phosphotransferase (rxn15149_c0), EC 2.7.1.1, 2.7.1.2
   beta-D-Glucose + dATP -> H+ + dADP + beta-D-Glucose 6-phosphate  (cytosol)
   Genes: BJKHBEAE_00916

31. dATP:D-fructose 6-phosphotransferase (rxn15150_c0), EC 2.7.1.1, 2.7.1.2
   D-Fructose + dATP -> H+ + dADP + 6-O-phosphonato-beta-D-fructofuranose  (cytosol)
   Genes: BJKHBEAE_00916

32. ATP:D-mannose 6-phosphotransferase (rxn15173_c0), EC 2.7.1.1, 2.7.1.2
   ATP + ALPHA-D-MANNOSE -> H+ + ADP + D-mannose-6-phosphate  (cytosol)
   Genes: BJKHBEAE_00916

33. ATP:D-mannose 6-phosphotransferase (rxn15174_c0), EC 2.7.1.1, 2.7.1.2
   ATP + beta-D-Mannose -> H+ + ADP + D-mannose-6-phosphate  (cytosol)
   Genes: BJKHBEAE_00916

34. ITP:D-mannose 6-phosphotransferase (rxn15175_c0), EC 2.7.1.1, 2.7.1.2
   ITP + ALPHA-D-MANNOSE -> H+ + IDP + D-mannose-6-phosphate  (cytosol)
   Genes: BJKHBEAE_00916

35. ITP:D-mannose 6-phosphotransferase (rxn15176_c0), EC 2.7.1.1, 2.7.1.2
   ITP + beta-D-Mannose -> H+ + IDP + D-mannose-6-phosphate  (cytosol)
   Genes: BJKHBEAE_00916

36. dATP:D-mannose 6-phosphotransferase (rxn15180_c0), EC 2.7.1.1, 2.7.1.2
   dATP + ALPHA-D-MANNOSE -> H+ + D-mannose-6-phosphate + dADP  (cytosol)
   Genes: BJKHBEAE_00916

37. dATP:D-mannose 6-phosphotransferase (rxn15181_c0), EC 2.7.1.1, 2.7.1.2
   dATP + beta-D-Mannose -> H+ + D-mannose-6-phosphate + dADP  (cytosol)
   Genes: BJKHBEAE_00916

38. ATP:alpha-D-glucose 6-phosphotransferase (rxn15249_c0), EC 2.7.1.1, 2.7.1.2
   ATP + ALPHA-D-GLUCOSE -> H+ + ADP + 6-O-phosphonato-alpha-D-glucopyranose  (cytosol)
   Genes: BJKHBEAE_00916

39. ATP:D-glucosamine 6-phosphotransferase (rxn15284_c0), EC 2.7.1.1, 2.7.1.2
   ATP + beta-D-Glucosamine -> H+ + ADP + D-Glucosamine phosphate  (cytosol)
   Genes: BJKHBEAE_00916

40. ITP:D-glucosamine 6-phosphotransferase (rxn15287_c0), EC 2.7.1.1, 2.7.1.2
   ITP + beta-D-Glucosamine -> H+ + IDP + D-Glucosamine phosphate  (cytosol)
   Genes: BJKHBEAE_00916

41. dATP:D-glucosamine 6-phosphotransferase (rxn15288_c0), EC 2.7.1.1, 2.7.1.2
   dATP + beta-D-Glucosamine -> H+ + D-Glucosamine phosphate + dADP  (cytosol)
   Genes: BJKHBEAE_00916

42. ATP:D-fructose 6-phosphotransferase (rxn15435_c0), EC 2.7.1.1, 2.7.1.2
   ATP + FRUCTOSE -> H+ + ADP + 6-O-phosphonato-beta-D-fructofuranose  (cytosol)
   Genes: BJKHBEAE_00916